One subsystem of Gut microbiome atlas model msp_0910, a genome-scale metabolic model of Bifidobacterium catenulatum (metagenomic species pangenome msp_0910): 4 reactions.
The model file names no subsystems; reactions are grouped by the subsystem or pathway that their identifiers have in BiGG, VMH, KEGG or MetaCyc, so a group may be only a fragment of its pathway.

1. 3'-Phospho-5'-adenylyl sulfate 3'(2')-phosphohydrolase, EC 3.1.3.7
   H2O + 3-phosphoadenylylsulfate -> Phosphate + H+ + APS  (cytosol)

2. Sulfur:oxygen oxidoreductase, EC 1.13.11.18
   H2O + O2 + S -> H+ + Sulfite  (cytosol)

3. Sulfite:oxygen oxidoreductase, EC 1.8.3.1
   H2O + O2 + Sulfite -> H2O2 + Sulfate + H+  (cytosol)

4. adenosine 3',5'-bisphosphate,sulfite:oxidized-thioredoxin oxidoreductase, EC 1.8.4.8
   3-phosphoadenylylsulfate + trdrd -> Adenosine 3-5-bisphosphate + Sulfite + trdox  (cytosol)

Subsystem: Sulfur metabolism